Cardiolipin Biosynthesis CL(i-13:0/a-13:0/i-24:0/i-16:0) (SMP0055578, PW056495)

Organism: Homo sapiens
Category: Disease

Summary:
Cardiolipin (CL) is an important component of the inner mitochondrial membrane where it constitutes about 20% of the total lipid composition. It is essential for the optimal function of numerous enzymes that are involved in mitochondrial energy metabolism. (Wikipedia) Cardiolipin biosynthesis occurs mainly in the mitochondria, but there also exists an alternative synthesis route for CDP-diacylglycerol that takes place in the endoplasmic reticulum. This second route may supplement this pathway. All membrane-localized enzymes are coloured dark green in the image. First, dihydroxyacetone phosphate (or glycerone phosphate) from glycolysis is used by the cytosolic enzyme glycerol-3-phosphate dehydrogenase [NAD(+)] to synthesize sn-glycerol 3-phosphate. Second, the mitochondrial outer membrane enzyme glycerol-3-phosphate acyltransferase esterifies an acyl-group to the sn-1 position of sn-glycerol 3-phosphate to form 1-acyl-sn-glycerol 3-phosphate (lysophosphatidic acid or LPA). Third, the enzyme 1-acyl-sn-glycerol-3-phosphate acyltransferase converts LPA into phosphatidic acid (PA or 1,2-diacyl-sn-glycerol 3-phosphate) by esterifying an acyl-group to the sn-2 position of the glycerol backbone. PA is then transferred to the inner mitochondrial membrane to continue cardiolipin synthesis. Fourth, magnesium-dependent phosphatidate cytidylyltransferase catalyzes the conversion of PA into CDP-diacylglycerol. Fifth, CDP-diacylglycerol--glycerol-3-phosphate 3-phosphatidyltransferase synthesizes phosphatidylglycerophosphate (PGP). Sixth, phosphatidylglycerophosphatase and protein-tyrosine phosphatase dephosphorylates PGP to form phosphatidylglycerol (PG). Last, cardiolipin synthase catalyzes the synthesis of cardiolipin by transferring a phosphatidyl group from a second CDP-diacylglycerol to PG. It requires a divalent metal cation cofactor. Newly synthesized cardiolipins undergo remodeling, a process carried out by the enzyme tafazzin. A mutated tafazzin gene disrupts this post-synthetic remodeling and causes Barth syndrome (BTHS), an X-linked human disease (PMID: 16973164). BTHS patients seem to lack acyl specificity and consequently, many potential cardiolipin species can exist (PMID: 16226238).

Steps:
1. NADH + Dihydroxyacetone phosphate + Hydrogen Ion => NAD + Glycerol 3-phosphate; catalysed by Glycerol-3-phosphate dehydrogenase [NAD(+)], cytoplasmic (GPD1)
2. Isotridecanoyl-CoA + Glycerol 3-phosphate => Coenzyme A + LPA(i-13:0/0:0); catalysed by Glycerol-3-phosphate acyltransferase 1, mitochondrial (GPAM)
3. Anteisotridecanoyl-CoA + LPA(i-13:0/0:0) => Coenzyme A + PA(i-13:0/a-13:0); catalysed by 1-acyl-sn-glycerol-3-phosphate acyltransferase epsilon (AGPAT5)
4. Cytidine triphosphate + PA(i-13:0/a-13:0) => CDP-DG(i-13:0/a-13:0) + Pyrophosphate; catalysed by Phosphatidate cytidylyltransferase 2 (CDS2); EC 2.7.7.41
5. CDP-DG(i-13:0/a-13:0) + Glycerol 3-phosphate => Cytidine monophosphate + PGP(i-13:0/a-13:0); catalysed by CDP-diacylglycerol--glycerol-3-phosphate 3-phosphatidyltransferase, mitochondrial (PGS1); EC 2.7.8.5
6. PGP(i-13:0/a-13:0) + Water => PG(i-13:0/a-13:0) + Phosphate; catalysed by Phosphatidylglycerophosphatase and protein-tyrosine phosphatase 1 (PTPMT1)
7. PG(i-13:0/a-13:0) + CDP-DG(i-24:0/i-16:0) => Cytidine monophosphate + CL(i-13:0/a-13:0/i-24:0/i-16:0); catalysed by Cardiolipin synthase (CRLS1)

Linked pathways:
Glycolysis via Dihydroxyacetone phosphate

Proteins:
Phosphatidate cytidylyltransferase 2 (CDS2, O95674); Cardiolipin synthase (CRLS1, Q9UJA2); CDP-diacylglycerol--glycerol-3-phosphate 3-phosphatidyltransferase, mitochondrial (PGS1, Q32NB8); Glycerol-3-phosphate acyltransferase 1, mitochondrial (GPAM, Q9HCL2); Glycerol-3-phosphate dehydrogenase [NAD(+)], cytoplasmic (GPD1, P21695); Phosphatidylglycerophosphatase and protein-tyrosine phosphatase 1 (PTPMT1, Q8WUK0); 1-acyl-sn-glycerol-3-phosphate acyltransferase epsilon (AGPAT5, Q9NUQ2)

Metabolites:
Anteisotridecanoyl-CoA; CDP-DG(i-13:0/a-13:0); CDP-DG(i-24:0/i-16:0); CL(i-13:0/a-13:0/i-24:0/i-16:0); Coenzyme A; Cytidine monophosphate; Cytidine triphosphate; Dihydroxyacetone phosphate; Glycerol 3-phosphate; Hydrogen Ion; Isotridecanoyl-CoA; LPA(i-13:0/0:0); NAD; NADH; PA(i-13:0/a-13:0); PG(i-13:0/a-13:0); PGP(i-13:0/a-13:0); Phosphate; Pyrophosphate; Water

References:
PMID 16678169, PMID 21173190, PMID 22409430, PMID 18238778, PMID 16460752, PMID 24549054, PMID 7772607, PMID 14702039, PMID 17974005